One subsystem of Pseudomonas_aeruginosa_PAO1_SEED_model (cdanielmachado/carveme_paper), a genome-scale metabolic model of Pseudomonas aeruginosa PAO1: 16 reactions and 20 genes.
The model file names no subsystems; reactions are grouped by the subsystem or pathway that their identifiers have in BiGG, VMH, KEGG or MetaCyc, so a group may be only a fragment of its pathway.

reaction | equation | compartment | EC | gene rule | PMID
trans-cinnamate,NADPH:oxygen oxidoreductase (4-hydroxylating) | NADPH + O2 + H+ + (E)-Cinnamate <=> H2O + NADP + 4-Coumarate | cytosol_0 | 1.14.13.11 | msuD | -
L-Tyrosine:2-oxoglutarate aminotransferase | 2-Oxoglutarate + L-Tyrosine <=> L-Glutamate + p-hydroxyphenylpyruvate | cytosol_0 | 2.6.1.1, 2.6.1.5, 2.6.1.57 | (PA5283 or PA2100 or PA3139 or PA5431 or PA1654 or phhC) or PA3139 or ((hisC2 or hisC1 or hisC1) and hisC2) | -
4 Hydroxyphenylpyruvate oxygen oxidoreductase hydroxylating decarboxylating | O2 + p-hydroxyphenylpyruvate <=> CO2 + Homogentisate | cytosol_0 | 1.13.11.27 | (PA0242 or hpd or hpd) or (hpd or hpd or PA0242) | -
chorismate pyruvate-lyase (4-hydroxybenzoate-forming) | Chorismate => Pyruvate + 4-Hydroxybenzoate | cytosol_0 | 4.1.3.40 | PA5357 | -
solanesyl-diphosphate:4-hydroxybenzoate nonaprenyltransferase | 4-Hydroxybenzoate + Solanesyl diphosphate <=> PPi + H+ + Nonaprenyl-4-hydroxybenzoate | cytosol_0 | 2.5.1.39 | ubiA | -
all trans octaprenyl diphosphate 4 hydroxybenzoate 3 octaprenyltransferase | 4-Hydroxybenzoate + Farnesylfarnesylgeraniol => PPi + H+ + 3-Octaprenyl-4-hydroxybenzoate | cytosol_0 | 2.5.1.-, 2.5.1.39 | ubiA | -
3 octaprenyl 4 hydroxybenzoate carboxy lyase | H+ + 3-Octaprenyl-4-hydroxybenzoate => CO2 + 2-Octaprenylphenol | cytosol_0 | 4.1.1.- | PA5237 or PA4019 | -
rxn03394 | NADPH + O2 + H+ + 2-Octaprenylphenol => H2O + NADP + 2-Octaprenyl-6-hydroxyphenol | cytosol_0 | 1.14.13.- | ubiB | -
S adenosyl L methionine 3 all trans octaprenylbenzene 1 2 diol 2 O methyltransferase | S-Adenosyl-L-methionine + 2-Octaprenyl-6-hydroxyphenol <=> S-Adenosyl-homocysteine + H+ + 2-Octaprenyl-6-methoxyphenol | cytosol_0 | 2.1.1.222 | ubiG | -
3-demethylubiquinone-9 3-o-methyltransferase | S-Adenosyl-L-methionine + 2-Octaprenyl-3-methyl-5-hydroxy-6-methoxy-1,4-benzoquinone <=> S-Adenosyl-homocysteine + H+ + Ubiquinone-8 | cytosol_0 | 2.1.1.64 | ubiG | -
Chorismate hydroxymutase | Chorismate <=> Isochorismate | cytosol_0 | 5.4.4.2, 5.4.99.6 | pchA or pchA or pchA | -
1R 6R 6 hydroxy 2 succinylcyclohexa 2 4 diene 1 carboxylate hydrolyase 2 succinylbenzoate forming | SHCHC => H2O + Succinylbenzoate | cytosol_0 | 4.2.1.113 | unknown gene | -
O-Succinylbenzoate:CoA ligase (AMP-forming) | CoA + Succinylbenzoate + ATP => Succinylbenzoyl-CoA + PPi + AMP + H+ | cytosol_0 | 6.2.1.26 | unknown gene | -
4 2 carboxyphenyl 4 oxobutanoyl CoA dehydratase cyclizing | H+ + Succinylbenzoyl-CoA => H2O + 1,4-Dihydroxy-2-naphthoyl-CoA | cytosol_0 | 4.1.3.36 | liuE | -
rxn03397_c0 | S-Adenosyl-L-methionine + 2-Octaprenyl-6-methoxy-1,4-benzoquinone => S-Adenosyl-homocysteine + 2-Octaprenyl-3-methyl-6-methoxy-1,4-benzoquinone + H+ | cytosol_0 | 2.1.1.201 | unknown gene | -
2 Octaprenyl 3 methyl 6 methoxy 1 4 benzoquinone NADPH2 oxygen oxidoreductase | NADPH + O2 + H+ + 2-Octaprenyl-3-methyl-6-methoxy-1,4-benzoquinone => H2O + NADP + 2-Octaprenyl-3-methyl-5-hydroxy-6-methoxy-1,4-benzoquinone | cytosol_0 | 1.14.13.- | PA5221 or PA5221 | -

Genes: msuD, ubiG, ubiA, PA5283, PA2100, PA3139, PA5431, PA1654, phhC, hisC2, hisC1, PA5357, PA5221, PA0242, hpd, PA5237, PA4019, liuE, ubiB, pchA

Subsystem: Ubiquinone and other terpenoid-quinone biosynthesis